One subsystem of Fischerella-sp-NIES-3754 (paromita98/RECONSTRUCTION-OF-GENOME-SCALE-METABOLIC-MODEL), a genome-scale metabolic model of an organism or community that the file does not name: 3 reactions and 3 genes.

- H+ + NADH + Maleylacetate -> NAD + 3-Oxoadipate in the cytosol. 3-oxoadipate:NAD+ oxidoreductase (EC 1.3.1.32), encoded by NZ_AP017305_1_109127_107763 or NZ_AP017305_1_5547759_5546338 or NZ_AP017305_1_5583292_5581853.
- H+ + NADPH + Maleylacetate -> NADP + 3-Oxoadipate in the cytosol. 3-oxoadipate:NADP+ oxidoreductase (EC 1.3.1.32), encoded by NZ_AP017305_1_109127_107763 or NZ_AP017305_1_5547759_5546338 or NZ_AP017305_1_5583292_5581853.
- H+ + NADH + 5-Methylmaleylacetate -> NAD + 2-Methyl-3-oxoadipate in the cytosol. maleylacetate reductase (EC 1.3.1.32), encoded by NZ_AP017305_1_109127_107763 or NZ_AP017305_1_5547759_5546338 or NZ_AP017305_1_5583292_5581853.

Genes: NZ_AP017305_1_109127_107763, NZ_AP017305_1_5547759_5546338, NZ_AP017305_1_5583292_5581853

Subsystem: 4-aminophenol degradation